Lactobacillus plantarum strain DSM 2601 (Tjmoutinho/Lactobacillus): Ubiquinone and other terpenoid-quinone biosynthesis
Organism: Lactiplantibacillus plantarum
7 reactions and 8 genes.
The model file names no subsystems; reactions are grouped by the subsystem or pathway that their identifiers have in BiGG, VMH, KEGG or MetaCyc, so a group may be only a fragment of its pathway.

1. L-Tyrosine:2-oxoglutarate aminotransferase (rxn00527_c), EC 2.6.1.1, 2.6.1.5, 2.6.1.57
   2-Oxoglutarate + L-Tyrosine ⇌ L-Glutamate + p-hydroxyphenylpyruvate  (cytosol)
   Genes: (1590_._345_._peg_._1386 or 1590_._345_._peg_._1387 or 1590_._345_._peg_._1622 or 1590_._345_._peg_._2276 or 1590_._345_._peg_._2278 or 1590_._345_._peg_._265 or 1590_._345_._peg_._782) or 1590_._345_._peg_._1287

2. rxn03397_c, EC 2.1.1.201
   S-Adenosyl-L-methionine + 2-Octaprenyl-6-methoxy-1,4-benzoquinone → S-Adenosyl-homocysteine + H+ + 2-Octaprenyl-3-methyl-6-methoxy-1,4-benzoquinone  (cytosol)

3. 2-Octaprenyl-3-methyl-6-methoxy-1,4-benzoquinone ,NADPH2:oxygen oxidoreductase (rxn04139_c), EC 1.14.13.-
   NADPH + O2 + H+ + 2-Octaprenyl-3-methyl-6-methoxy-1,4-benzoquinone → H2O + NADP + 2-Octaprenyl-3-methyl-5-hydroxy-6-methoxy-1,4-benzoquinone  (cytosol)

4. 3-demethylubiquinone-9 3-o-methyltransferase (rxn11946_c), EC 2.1.1.64
   S-Adenosyl-L-methionine + 2-Octaprenyl-3-methyl-5-hydroxy-6-methoxy-1,4-benzoquinone → S-Adenosyl-homocysteine + H+ + Ubiquinone-8  (cytosol)

5. all-trans-octaprenyl-diphosphate:4-hydroxybenzoate 3-octaprenyltransferase (rxn03893_c), EC 2.5.1.-, 2.5.1.39
   4-Hydroxybenzoate + Farnesylfarnesylgeraniol → PPi + H+ + 3-Octaprenyl-4-hydroxybenzoate  (cytosol)

6. 3-octaprenyl-4-hydroxybenzoate carboxy-lyase (rxn03393_c), EC 4.1.1.-
   H+ + 3-Octaprenyl-4-hydroxybenzoate → CO2 + 2-Octaprenylphenol  (cytosol)

7. S-adenosyl-L-methionine:3-(all-trans-octaprenyl)benzene-1,2-diol 2-O-methyltransferase (rxn03395_c), EC 2.1.1.222
   S-Adenosyl-L-methionine + 2-Octaprenyl-6-hydroxyphenol → S-Adenosyl-homocysteine + H+ + 2-Octaprenyl-6-methoxyphenol  (cytosol)

Genes: 1590_._345_._peg_._1386, 1590_._345_._peg_._1387, 1590_._345_._peg_._1622, 1590_._345_._peg_._2276, 1590_._345_._peg_._2278, 1590_._345_._peg_._265, 1590_._345_._peg_._782, 1590_._345_._peg_._1287